SRR9274948.asm1 (Gibbons-Lab/2021_microbiome_course_data): Pyrimidine metabolism
Organism: an organism or community that the file does not name
5 reactions and 3 genes.
The model file names no subsystems; reactions are grouped by the subsystem or pathway that their identifiers have in BiGG, VMH, KEGG or MetaCyc, so a group may be only a fragment of its pathway.

- DCMP + H2O + H+ → DUMP + Ammonium in the cytosol. DCMP deaminase (EC 3.5.4.12), no gene assigned.
- CTP + H2O + H+ → Ammonium + UTP in the cytosol. DCTP deaminase (EC 3.5.4.13), encoded by k141_2_22.
- Reduced FMN + UTP → DUTP + FMN C17H19N4O9P + H2O in the cytosol. RNTR4_2, encoded by k141_20_26.
- H+ + IDP + Phosphoenolpyruvate → ITP + Pyruvate in the cytosol. Pyruvate kinase(5) (EC 2.7.1.40), encoded by k141_37_32.
- CTP + Reduced FMN → DCTP + FMN C17H19N4O9P + H2O in the cytosol. RNTR3_2, encoded by k141_20_26.

Genes: k141_2_22, k141_37_32, k141_20_26